Transport [c, gm] in Saccharomyces cerevisiae S288C
Subsystem of Model Exported from COBRA Toolbox (hongzhonglu/yeast_GEM_multi_omics_analysis), a genome-scale metabolic model of Saccharomyces cerevisiae S288C. It holds 6 reactions.

reaction | equation | compartment | EC | gene rule | PMID
H2O transport, cytoplasm-Golgi membrane | H2O (s_0803) <=> H2O (s_2994) | cytoplasm | - | - | -
phosphate transport, cytoplasm-Golgi membrane | phosphate (s_1322) <=> phosphate (s_2995) | cytoplasm | - | - | -
H+ transport, cytoplasm-Golgi membrane | H+ (s_0794) <=> H+ (s_3146) | cytoplasm | - | - | -
carbon dioxide transport, cytoplasm-Golgi membrane | CO2 (s_0456) <=> CO2 (s_3147) | cytoplasm | - | - | -
ATP transport, cytoplasm-Golgi membrane | ATP (s_0434) <=> ATP (s_3359) | cytoplasm | - | - | -
ADP transport, cytoplasm-Golgi membrane | ADP (s_0394) <=> ADP (s_3360) | cytoplasm | - | - | -